One subsystem of AGORA2 Staphylococcus aureus subsp aureus VRS5, a genome-scale metabolic model of Staphylococcus aureus subsp aureus VRS5, version 2.01: 6 reactions and 7 genes.

1. N-acetylglutamate synthase, EC 2.3.1.1
   Acetyl-CoA + L-glutamate → N-acetyl-L-glutamate(2-) + CoA + H+  (cytosol)
   Genes: 1116218.3.143_19_1.peg or 1116218.3.143_19_1.peg

2. Acetylornithine deacetylase, reversible, EC 3.5.1.14, 3.5.1.16
   N(2)-acetyl-L-ornithine + H2O ⇌ Acetate + Ornithine  (cytosol)
   Genes: 1116218.3.145.peg or 1116218.3.823_8.peg

3. ornithine carbamoyltransferase, EC 2.1.3.3
   Carbamoyl phosphate + Ornithine ⇌ L-citrulline + H+ + phosphate  (cytosol)
   Genes: 1116218.3.1042_21.peg or 1116218.3.2478_21.peg

4. N-acetyl-g-glutamyl-phosphate reductase, EC 1.2.1.38
   2-acetamido-5-oxopentanoate + NADP+ + phosphate ⇌ N-acetyl-L-gamma-glutamyl phosphate(3-) + H+ + NADPH  (cytosol)
   Genes: 1116218.3.142.peg

5. Arginase, EC 3.5.3.1
   L-arginine + H2O → Ornithine + Urea  (cytosol)
   Genes: MQI_RS15715

6. Spermidine Synthase, EC 2.5.1.16
   S-Adenosylmethioninamine + Putrescine → 5-Methylthioadenosine + H+ + Spermidine  (cytosol)

Genes: 1116218.3.143_19_1.peg, 1116218.3.145.peg, 1116218.3.823_8.peg, 1116218.3.142.peg, MQI_RS15715, 1116218.3.1042_21.peg, 1116218.3.2478_21.peg

Subsystem: Urea cycle